One subsystem of Path2Models BMID000000141505, a genome-scale metabolic model of Citrobacter koseri (strain ATCC BAA-895 / CDC 4225-83 / SGSC4696): 1 reaction and 4 genes.
The model assigns no subsystems; reactions are grouped by the KEGG pathway of their KEGG reaction, so a group may be only a fragment of its pathway. Arrows are two-way because the pipeline did not curate directions.

- H(+) + malonyl-CoA(5-) + ADP + phosphate <=> acetyl-CoA(4-) + ATP + bicarbonate in the intracellular. Acetyl-CoA:carbon-dioxide ligase (ADP-forming) (EC 6.4.1.2), encoded by accD [CKO_00470] or accA [CKO_03181] or accB [CKO_04666] or accC [CKO_04667].

Subsystem: Tetracycline biosynthesis